One subsystem of C_symbiosum (DriesClose/Validation-PaRMMoSaHN), a genome-scale metabolic model of an organism or community that the file does not name: 20 reactions and 10 genes.

- NAD + Ethanol <-> H+ + NADH + Acetaldehyde in the cytosol. Ethanol:NAD+ oxidoreductase (EC 1.1.1.1), encoded by NOEMGP_11310 or NOEMGP_12930.
- NAD + Glycerol <-> H+ + NADH + D-Glyceraldehyde in the cytosol. Glycerol:NAD+ oxidoreductase (EC 1.1.1.1), encoded by NOEMGP_00940 or NOEMGP_11310 or NOEMGP_12930.
- NAD + Retinol <-> H+ + NADH + Retinal in the cytosol. Retinol:NAD+ oxidoreductase (EC 1.1.1.1), encoded by NOEMGP_11310 or NOEMGP_12930.
- H+ + NADH + Propanal <-> NAD + Optal in the cytosol. Propane-1,3-diol:NAD+ 1-oxidoreductase (EC 1.1.1.1), encoded by NOEMGP_07960 or NOEMGP_11310 or NOEMGP_12930 or NOEMGP_14250 or NOEMGP_14885.
- NAD + 2-phenylethanol <-> H+ + NADH + alpha-Tolualdehyde in the cytosol. Phenylethylalcohol:NAD+ oxidoreductase (EC 1.1.1.1), encoded by NOEMGP_11310 or NOEMGP_12930.
- H+ + ATP + Isobutyrate <-> ADP + 2-Methylpropionyl phosphate in the cytosol. ATP:branched-chain-fatty-acid 1-phosphotransferase (EC 2.7.2.7, 2.7.2.1, 2.7.2.15, 2.7.2.14), encoded by NOEMGP_01590.
- NAD + Tyrosol <-> H+ + NADH + 4-Hydroxyphenylacetaldehyde in the cytosol. 4-Hydroxyphenylethanol:NAD+ oxidoreductase (EC 1.1.1.1), encoded by NOEMGP_11310 or NOEMGP_12930.
- NAD + 5beta-Cholestane-3alpha,7alpha,26-triol <-> H+ + NADH + 3alpha,7alpha-Dihydroxy-5beta-cholestan-26-al in the cytosol. rxn03282 (EC 1.1.1.1), encoded by NOEMGP_11310 or NOEMGP_12930.
- NAD + 3,4-Dihydroxyphenylethyleneglycol <-> H+ + NADH + 3,4-Dihydroxymandelaldehyde in the cytosol. 3,4-Dihydroxyphenylethyleneglycol:NAD+ oxidoreductase (EC 1.1.1.1), encoded by NOEMGP_11310 or NOEMGP_12930.
- NAD + Isoamyl alcohol <-> H+ + NADH + 3-Methylbutanal in the cytosol. 3-Methylbutanol:NAD(P) oxidoreductase (EC 1.1.1.1), encoded by NOEMGP_11310 or NOEMGP_12930.
- NAD + 1-Naphthalenemethanol <-> H+ + NADH + 1-Naphthaldehyde in the cytosol. 1-hydroxymethylnaphthalene:NAD+ oxidoreductase (EC 1.1.1.1), encoded by NOEMGP_11310 or NOEMGP_12930.
- NAD + (2-Naphthyl)methanol <-> H+ + NADH + 2-Naphthaldehyde in the cytosol. (2-naphthyl)methanol:NAD+ oxidoreductase (EC 1.1.1.1), encoded by NOEMGP_11310 or NOEMGP_12930.
- H+ + NADH + Chloral hydrate -> H2O + NAD + Trichloroethanol in the cytosol. Trichloroethanol:NAD+ oxidoreductase (EC 1.1.1.1), encoded by NOEMGP_11310 or NOEMGP_12930.
- NAD + CoA + Propanal <-> H+ + NADH + Propionyl-CoA in the cytosol. propanal:NAD+ oxidoreductase (CoA-acylating) (EC 1.2.1.87), encoded by NOEMGP_12045.
- Phosphate + Propionyl-CoA <-> CoA + Propionyl phosphate in the cytosol. propanoyl-CoA:phosphate propanoyltransferase (EC 2.3.1.222), encoded by NOEMGP_01585 or NOEMGP_12025.
- H+ + NADH + Aldophosphamide <-> NAD + Alcophosphamide in the cytosol. alcophosphamide:NAD+ oxidoreductase (EC 1.1.1.1), encoded by NOEMGP_11310 or NOEMGP_12930.
- NAD + 2-Phenyl-1,3-propanediol monocarbamate <-> H+ + NADH + 3-Carbamoyl-2-phenylpropionaldehyde in the cytosol. 2-phenyl-1,3-propanediol monocarbamate:NAD+ oxidoreductase (EC 1.1.1.1), encoded by NOEMGP_11310 or NOEMGP_12930.
- NAD + 4-Hydroxy-5-phenyltetrahydro-1,3-oxazin-2-one <-> H+ + NADH + 5-Phenyl-1,3-oxazinane-2,4-dione in the cytosol. 4-hydroxy-5-phenyltetrahydro-1,3-oxazin-2-one:NAD+ oxidoreductase (EC 1.1.1.1), encoded by NOEMGP_11310 or NOEMGP_12930.
- NAD + trans-3-Chloro-2-propene-1-ol <-> H+ + NADH + 3-Chloroallyl aldehyde in the cytosol. trans-3-Chloro-2-propene-1-ol:NAD+ oxidoreductase (EC 1.1.1.1), encoded by NOEMGP_11310 or NOEMGP_12930.
- NAD + cis-3-Chloro-2-propene-1-ol <-> H+ + NADH + cis-3-Chloroallyl aldehyde in the cytosol. cis-3-Chloro-2-propene-1-ol:NAD+ oxidoreductase (EC 1.1.1.1), encoded by NOEMGP_11310 or NOEMGP_12930.

Subsystem: (S)-propane-1,2-diol degradation